Biosynthesis of secondary metabolites - Aeromonas mytilicola subsp. aquatica (part 1 of 2)
KEGG pathway amyq01110
Organism: Aeromonas mytilicola subsp. aquatica (Prokaryotes > Bacteria > other Gammaproteobacteria > Aeromonas)
Derived from the reference map by orthology, which does not show that the pathway is active here.
Only part of this genome's gene assignments is listed here.
Class: Pathway map

Histidine biosynthesis, PRPP => histidine (module M00026, complete in this genome):
1. 5-Phospho-alpha-D-ribose 1-diphosphate <=> 1-(5-Phospho-D-ribosyl)-ATP. 1-(5-Phospho-D-ribosyl)-ATP + Diphosphate <=> ATP + 5-Phospho-alpha-D-ribose 1-diphosphate (R01071, EC 2.4.2.17). Catalysed by ATP phosphoribosyltransferase: hisG (ACFWHB_11145).
2. 1-(5-Phospho-D-ribosyl)-ATP <=> Phosphoribosyl-AMP. 1-(5-Phospho-D-ribosyl)-ATP + H2O <=> Phosphoribosyl-AMP + Diphosphate (R04035, EC 3.6.1.31). Catalysed by phosphoribosyl-AMP cyclohydrolase / phosphoribosyl-ATP pyrophosphohydrolase: hisIE (ACFWHB_11195).
3. Phosphoribosyl-AMP <=> 5-(5-Phospho-D-ribosylaminoformimino)-1-(5-phosphoribosyl)-imidazole-4-carboxamide. Phosphoribosyl-AMP + H2O <=> 5-(5-Phospho-D-ribosylaminoformimino)-1-(5-phosphoribosyl)-imidazole-4-carboxamide (R04037, EC 3.5.4.19). Catalysed by phosphoribosyl-AMP cyclohydrolase / phosphoribosyl-ATP pyrophosphohydrolase: hisIE.
4. 5-(5-Phospho-D-ribosylaminoformimino)-1-(5-phosphoribosyl)-imidazole-4-carboxamide <=> N-(5'-Phospho-D-1'-ribulosylformimino)-5-amino-1-(5''-phospho-D-ribosyl)-4-imidazolecarboxamide. Reaction R04640.
5. N-(5'-Phospho-D-1'-ribulosylformimino)-5-amino-1-(5''-phospho-D-ribosyl)-4-imidazolecarboxamide <=> D-erythro-1-(Imidazol-4-yl)glycerol 3-phosphate. N-(5'-Phospho-D-1'-ribulosylformimino)-5-amino-1-(5''-phospho-D-ribosyl)-4-imidazolecarboxamide + L-Glutamine <=> D-erythro-1-(Imidazol-4-yl)glycerol 3-phosphate + 1-(5'-Phosphoribosyl)-5-amino-4-imidazolecarboxamide + L-Glutamate (R04558, EC 4.3.2.10). Catalysed by imidazole glycerol-phosphate synthase subunit HisF: hisF (ACFWHB_11190); imidazole glycerol-phosphate synthase subunit HisH: hisH (ACFWHB_11165).
6. D-erythro-1-(Imidazol-4-yl)glycerol 3-phosphate <=> 3-(Imidazol-4-yl)-2-oxopropyl phosphate. D-erythro-1-(Imidazol-4-yl)glycerol 3-phosphate <=> 3-(Imidazol-4-yl)-2-oxopropyl phosphate + H2O (R03457, EC 4.2.1.19). Catalysed by imidazoleglycerol-phosphate dehydratase / histidinol-phosphatase: hisB (ACFWHB_11160).
7. 3-(Imidazol-4-yl)-2-oxopropyl phosphate <=> L-Histidinol phosphate. L-Histidinol phosphate + 2-Oxoglutarate <=> 3-(Imidazol-4-yl)-2-oxopropyl phosphate + L-Glutamate (R03243, EC 2.6.1.9). Catalysed by histidinol-phosphate aminotransferase: hisC (ACFWHB_11155).
8. L-Histidinol phosphate <=> L-Histidinol. L-Histidinol phosphate + H2O <=> L-Histidinol + Orthophosphate (R03013, EC 3.1.3.15). Catalysed by imidazoleglycerol-phosphate dehydratase / histidinol-phosphatase: hisB.
9. L-Histidinol <=> L-Histidinal. L-Histidinol + NAD+ <=> L-Histidinal + NADH + H+ (R03012, EC 1.1.1.23). Catalysed by histidinol dehydrogenase: hisD (ACFWHB_11150).
10. L-Histidinal <=> L-Histidine. L-Histidinal + H2O + NAD+ <=> L-Histidine + NADH + H+ (R01163, EC 1.1.1.23). Catalysed by histidinol dehydrogenase: hisD.

Heme biosynthesis, plants and bacteria, glutamate => heme (module M00121, complete in this genome):
1. L-Glutamate <=> L-Glutamyl-tRNA(Glu). tRNA(Glu) + L-Glutamate + ATP <=> L-Glutamyl-tRNA(Glu) + Diphosphate + AMP (R05578, EC 6.1.1.17). Catalysed by glutamyl-tRNA synthetase: gltX (ACFWHB_16890).
2. L-Glutamyl-tRNA(Glu) <=> (S)-4-Amino-5-oxopentanoate. L-Glutamyl-tRNA(Glu) + NADPH + H+ <=> (S)-4-Amino-5-oxopentanoate + tRNA(Glu) + NADP+ (R04109, EC 1.2.1.70). Catalysed by glutamyl-tRNA reductase: hemA (ACFWHB_15595).
3. (S)-4-Amino-5-oxopentanoate <=> 5-Aminolevulinate. Reaction R02272.
4. 5-Aminolevulinate <=> Porphobilinogen. 2 5-Aminolevulinate <=> Porphobilinogen + 2 H2O (R00036, EC 4.2.1.24). Catalysed by porphobilinogen synthase: hemB (ACFWHB_21155).
5. Porphobilinogen <=> Hydroxymethylbilane. 4 Porphobilinogen + H2O <=> Hydroxymethylbilane + 4 Ammonia (R00084, EC 2.5.1.61). Catalysed by hydroxymethylbilane synthase: hemC (ACFWHB_19465).
6. Hydroxymethylbilane <=> Uroporphyrinogen III. Reaction R03165.
7. Uroporphyrinogen III <=> Coproporphyrinogen III. Uroporphyrinogen III <=> Coproporphyrinogen III + 4 CO2 (R03197, EC 4.1.1.37). Catalysed by uroporphyrinogen decarboxylase: hemE (ACFWHB_03375).
8. Coproporphyrinogen III <=> Protoporphyrinogen IX. Coproporphyrinogen III + Oxygen <=> Protoporphyrinogen IX + 2 CO2 + 2 H2O (R03220, EC 1.3.3.3). Catalysed by coproporphyrinogen III oxidase: hemF (ACFWHB_00950). Alternatively: Coproporphyrinogen III + 2 S-Adenosyl-L-methionine <=> Protoporphyrinogen IX + 2 CO2 + 2 L-Methionine + 2 5'-Deoxyadenosine (R06895, EC 1.3.98.3). Catalysed by oxygen-independent coproporphyrinogen III oxidase: hemN (ACFWHB_00980).
9. Protoporphyrinogen IX <=> Protoporphyrin. Protoporphyrinogen IX + 3 Quinone <=> Protoporphyrin + 3 Hydroquinone (R09489, EC 1.3.5.3). Catalysed by menaquinone-dependent protoporphyrinogen oxidase: hemG (ACFWHB_20855).
10. Protoporphyrin <=> Heme. Protoporphyrin + Fe2+ <=> Heme + 2 H+ (R00310, EC 4.98.1.1). Catalysed by protoporphyrin/coproporphyrin ferrochelatase: hemH (ACFWHB_12950).

Valine/isoleucine biosynthesis, pyruvate => valine / 2-oxobutanoate => isoleucine (module M00019, complete in this genome):
1. Pyruvate <=> (S)-2-Acetolactate. (S)-2-Acetolactate + CO2 <=> 2 Pyruvate (R00226, EC 2.2.1.6). Catalysed by acetolactate synthase I/III small subunit: ilvN (ACFWHB_04060); acetolactate synthase II small subunit: ilvM (ACFWHB_20630).
2. (S)-2-Acetolactate <=> 3-Hydroxy-3-methyl-2-oxobutanoic acid (R05071, EC 1.1.1.86). Catalysed by ketol-acid reductoisomerase: ilvC (ACFWHB_20810).
3. 3-Hydroxy-3-methyl-2-oxobutanoic acid <=> (R)-2,3-Dihydroxy-3-methylbutanoate. (R)-2,3-Dihydroxy-3-methylbutanoate + NADP+ <=> 3-Hydroxy-3-methyl-2-oxobutanoic acid + NADPH + H+ (R04440, EC 1.1.1.86). Catalysed by ketol-acid reductoisomerase: ilvC.
  Alternative to steps 2-3: (S)-2-Acetolactate => (R)-2,3-Dihydroxy-3-methylbutanoate. (R)-2,3-Dihydroxy-3-methylbutanoate + NADP+ <=> (S)-2-Acetolactate + NADPH + H+ (R04439, EC 1.1.1.86). Catalysed by ketol-acid reductoisomerase: ilvC.
4. (R)-2,3-Dihydroxy-3-methylbutanoate <=> 3-Methyl-2-oxobutanoic acid. (R)-2,3-Dihydroxy-3-methylbutanoate <=> 3-Methyl-2-oxobutanoic acid + H2O (R04441, EC 4.2.1.9). Catalysed by dihydroxy-acid dehydratase: ilvD (ACFWHB_20620).
5. 3-Methyl-2-oxobutanoic acid <=> L-Valine. Reaction R01214.
6. New starting compound: 2-Oxobutanoate <=> (S)-2-Aceto-2-hydroxybutanoate. Pyruvate + 2-Oxobutanoate <=> (S)-2-Aceto-2-hydroxybutanoate + CO2 (R08648, EC 2.2.1.6). Catalysed by acetolactate synthase I/III small subunit: ilvN; acetolactate synthase II small subunit: ilvM.
7. (S)-2-Aceto-2-hydroxybutanoate <=> (R)-3-Hydroxy-3-methyl-2-oxopentanoate (R05069, EC 1.1.1.86). Catalysed by ketol-acid reductoisomerase: ilvC.
8. (R)-3-Hydroxy-3-methyl-2-oxopentanoate <=> (R)-2,3-Dihydroxy-3-methylpentanoate. (R)-2,3-Dihydroxy-3-methylpentanoate + NADP+ <=> (R)-3-Hydroxy-3-methyl-2-oxopentanoate + NADPH + H+ (R05068, EC 1.1.1.86). Catalysed by ketol-acid reductoisomerase: ilvC.
9. (R)-2,3-Dihydroxy-3-methylpentanoate <=> (S)-3-Methyl-2-oxopentanoic acid. (R)-2,3-Dihydroxy-3-methylpentanoate <=> (S)-3-Methyl-2-oxopentanoic acid + H2O (R05070, EC 4.2.1.9). Catalysed by dihydroxy-acid dehydratase: ilvD.
10. (S)-3-Methyl-2-oxopentanoic acid <=> L-Isoleucine. Reaction R02199.

Shikimate pathway, phosphoenolpyruvate + erythrose-4P => chorismate (module M00022, complete in this genome):
1. Phosphoenolpyruvate + D-Erythrose 4-phosphate <=> 2-Dehydro-3-deoxy-D-arabino-heptonate 7-phosphate. Phosphoenolpyruvate + D-Erythrose 4-phosphate + H2O <=> 2-Dehydro-3-deoxy-D-arabino-heptonate 7-phosphate + Orthophosphate (R01826, EC 2.5.1.54). Catalysed by 3-deoxy-7-phosphoheptulonate synthase: ACFWHB_06595.
2. 2-Dehydro-3-deoxy-D-arabino-heptonate 7-phosphate <=> 3-Dehydroquinate. 2-Dehydro-3-deoxy-D-arabino-heptonate 7-phosphate <=> 3-Dehydroquinate + Orthophosphate (R03083, EC 4.2.3.4). Catalysed by 3-dehydroquinate synthase: aroB (ACFWHB_15775).
3. 3-Dehydroquinate <=> 3-Dehydroshikimate. 3-Dehydroquinate <=> 3-Dehydroshikimate + H2O (R03084, EC 4.2.1.10). Catalysed by 3-dehydroquinate dehydratase II: aroQ (ACFWHB_16505).
4. 3-Dehydroshikimate <=> Shikimate. Reaction R02413.
5. Shikimate <=> Shikimate 3-phosphate. ATP + Shikimate <=> ADP + Shikimate 3-phosphate (R02412, EC 2.7.1.71). Catalysed by shikimate kinase: aroK (ACFWHB_15780).
6. Shikimate 3-phosphate <=> 5-O-(1-Carboxyvinyl)-3-phosphoshikimate. Phosphoenolpyruvate + Shikimate 3-phosphate <=> Orthophosphate + 5-O-(1-Carboxyvinyl)-3-phosphoshikimate (R03460, EC 2.5.1.19). Catalysed by 3-phosphoshikimate 1-carboxyvinyltransferase: aroA (ACFWHB_12785).
7. 5-O-(1-Carboxyvinyl)-3-phosphoshikimate <=> Chorismate. 5-O-(1-Carboxyvinyl)-3-phosphoshikimate <=> Chorismate + Orthophosphate (R01714, EC 4.2.3.5). Catalysed by chorismate synthase: aroC (ACFWHB_10250).

Glyoxylate cycle (module M00012, complete in this genome):
1. Acetyl-CoA + Oxaloacetate <=> Citrate. Citrate + CoA <=> Acetyl-CoA + H2O + Oxaloacetate (R00351, EC 2.3.3.5). Catalysed by 2-methylcitrate synthase: prpC (ACFWHB_08705).
2. Citrate <=> cis-Aconitate. Citrate <=> cis-Aconitate + H2O (R01325, EC 4.2.1.3). Catalysed by aconitate hydratase 2 / 2-methylisocitrate dehydratase: acnB (ACFWHB_02520).
3. cis-Aconitate <=> Isocitrate. Isocitrate <=> cis-Aconitate + H2O (R01900, EC 4.2.1.3). Catalysed by aconitate hydratase 2 / 2-methylisocitrate dehydratase: acnB.
4. Isocitrate <=> Glyoxylate. Isocitrate <=> Succinate + Glyoxylate (R00479, EC 4.1.3.1). Catalysed by isocitrate/methylisocitrate lyase: aceA (ACFWHB_07485).
5. Acetyl-CoA + Glyoxylate => (S)-Malate. Reaction R00472 or R00473 then R10612.
6. (S)-Malate <=> Oxaloacetate. (S)-Malate + NAD+ <=> Oxaloacetate + NADH + H+ (R00342, EC 1.1.1.37). Catalysed by malate dehydrogenase: mdh (ACFWHB_18405).

Leucine biosynthesis, 2-oxoisovalerate => 2-oxoisocaproate (module M00432, complete in this genome):
1. 3-Methyl-2-oxobutanoic acid + Acetyl-CoA <=> alpha-Isopropylmalate. alpha-Isopropylmalate + CoA <=> Acetyl-CoA + 3-Methyl-2-oxobutanoic acid + H2O (R01213, EC 2.3.3.13). Catalysed by 2-isopropylmalate synthase: leuA (ACFWHB_04030), leuA (ACFWHB_08410).
2. alpha-Isopropylmalate <=> (2R,3S)-3-Isopropylmalate. alpha-Isopropylmalate <=> 2-Isopropylmaleate + H2O (R03968, EC 4.2.1.33). Catalysed by 3-isopropylmalate/(R)-2-methylmalate dehydratase large subunit: leuC (ACFWHB_04020); 3-isopropylmalate/(R)-2-methylmalate dehydratase small subunit: leuD (ACFWHB_04015). Then: (2R,3S)-3-Isopropylmalate <=> 2-Isopropylmaleate + H2O (R04001, EC 4.2.1.33). Catalysed by 3-isopropylmalate/(R)-2-methylmalate dehydratase large subunit: leuC; 3-isopropylmalate/(R)-2-methylmalate dehydratase small subunit: leuD.
3. (2R,3S)-3-Isopropylmalate => 4-Methyl-2-oxopentanoate. (2R,3S)-3-Isopropylmalate + NAD+ <=> (2S)-2-Isopropyl-3-oxosuccinate + NADH + H+ (R04426, EC 1.1.1.85). Catalysed by 3-isopropylmalate dehydrogenase: leuB (ACFWHB_04025). Then: 4-Methyl-2-oxopentanoate + CO2 <=> (2S)-2-Isopropyl-3-oxosuccinate (R01652). Non-enzymatic.

Phenylalanine biosynthesis, chorismate => phenylpyruvate => phenylalanine (module M00024, complete in this genome):
1. Chorismate <=> Prephenate (R01715, EC 5.4.99.5). Catalysed by chorismate mutase / prephenate dehydratase: pheA (ACFWHB_04865); chorismate mutase / prephenate dehydrogenase: tyrA (ACFWHB_14015).
2. Prephenate <=> Phenylpyruvate. Prephenate <=> Phenylpyruvate + H2O + CO2 (R01373, EC 4.2.1.51). Catalysed by chorismate mutase / prephenate dehydratase: pheA.
3. Phenylpyruvate <=> L-Phenylalanine. L-Phenylalanine + 2-Oxoglutarate <=> Phenylpyruvate + L-Glutamate (R00694, EC 2.6.1.57, 2.6.1.9). Catalysed by histidinol-phosphate aminotransferase: hisC; aromatic-amino-acid transaminase: ACFWHB_07665.

Cysteine biosynthesis, serine => cysteine (module M00021, complete in this genome):
1. L-Serine <=> O-Acetyl-L-serine. L-Serine + Acetyl-CoA <=> O-Acetyl-L-serine + CoA (R00586, EC 2.3.1.30). Catalysed by serine O-acetyltransferase: cysE (ACFWHB_00535).
2. O-Acetyl-L-serine + Hydrogen sulfide <=> L-Cysteine. O-Acetyl-L-serine + Hydrogen sulfide <=> L-Cysteine + Acetate (R00897, EC 2.5.1.47). Catalysed by cysteine synthase: cysK (ACFWHB_06220).

Siroheme biosynthesis, glutamyl-tRNA => siroheme (module M00846, partly present):
1. L-Glutamyl-tRNA(Glu) <=> (S)-4-Amino-5-oxopentanoate. Reaction R04109 (hemA), as in step 2 of module M00121.
2. (S)-4-Amino-5-oxopentanoate <=> 5-Aminolevulinate. Reaction R02272.
3. 5-Aminolevulinate <=> Porphobilinogen. Reaction R00036 (hemB), as in step 4 of module M00121.
4. Porphobilinogen <=> Hydroxymethylbilane. Reaction R00084 (hemC), as in step 5 of module M00121.
5. Hydroxymethylbilane <=> Uroporphyrinogen III. Reaction R03165.
6. Uroporphyrinogen III <=> Precorrin 2. 2 S-Adenosyl-L-methionine + Uroporphyrinogen III <=> 2 S-Adenosyl-L-homocysteine + Precorrin 2 (R03194, EC 2.1.1.107). Catalysed by uroporphyrin-III C-methyltransferase / precorrin-2 dehydrogenase / sirohydrochlorin ferrochelatase: cysG (ACFWHB_03700), cysG (ACFWHB_20420); uroporphyrin-III C-methyltransferase: cobA (ACFWHB_16735); uroporphyrin-III C-methyltransferase: ACFWHB_19475.
7. Precorrin 2 <=> Sirohydrochlorin. Precorrin 2 + NAD+ <=> Sirohydrochlorin + NADH + H+ (R03947, EC 1.3.1.76). Catalysed by uroporphyrin-III C-methyltransferase / precorrin-2 dehydrogenase / sirohydrochlorin ferrochelatase: cysG.
8. Sirohydrochlorin <=> Siroheme. Siroheme + 2 H+ <=> Fe2+ + Sirohydrochlorin (R02864, EC 4.99.1.4). Catalysed by uroporphyrin-III C-methyltransferase / precorrin-2 dehydrogenase / sirohydrochlorin ferrochelatase: cysG.

Lysine biosynthesis, DAP aminotransferase pathway, aspartate => lysine (module M00527, partly present):
1. L-Aspartate <=> 4-Phospho-L-aspartate. ATP + L-Aspartate <=> ADP + 4-Phospho-L-aspartate (R00480, EC 2.7.2.4). Catalysed by bifunctional aspartokinase / homoserine dehydrogenase 1: thrA (ACFWHB_06315).
2. 4-Phospho-L-aspartate <=> L-Aspartate 4-semialdehyde. Reaction R02291.
3. L-Aspartate 4-semialdehyde <=> (2S,4S)-4-Hydroxy-2,3,4,5-tetrahydrodipicolinate. Reaction R10147.
4. (2S,4S)-4-Hydroxy-2,3,4,5-tetrahydrodipicolinate <=> 2,3,4,5-Tetrahydrodipicolinate. 2,3,4,5-Tetrahydrodipicolinate + NAD+ + H2O <=> (2S,4S)-4-Hydroxy-2,3,4,5-tetrahydrodipicolinate + NADH + H+ (R04198, EC 1.17.1.8). Catalysed by 4-hydroxy-tetrahydrodipicolinate reductase: dapB (ACFWHB_08395). Alternatively: 2,3,4,5-Tetrahydrodipicolinate + NADP+ + H2O <=> (2S,4S)-4-Hydroxy-2,3,4,5-tetrahydrodipicolinate + NADPH + H+ (R04199, EC 1.17.1.8). Catalysed by 4-hydroxy-tetrahydrodipicolinate reductase: dapB.
5. 2,3,4,5-Tetrahydrodipicolinate <=> LL-2,6-Diaminoheptanedioate. Reaction R07613.
6. LL-2,6-Diaminoheptanedioate <=> meso-2,6-Diaminoheptanedioate (R02735, EC 5.1.1.7). Catalysed by diaminopimelate epimerase: dapF (ACFWHB_19435).
7. meso-2,6-Diaminoheptanedioate <=> L-Lysine. meso-2,6-Diaminoheptanedioate <=> L-Lysine + CO2 (R00451, EC 4.1.1.20). Catalysed by diaminopimelate decarboxylase: lysA (ACFWHB_19440).

Threonine biosynthesis, aspartate => homoserine => threonine (module M00018, partly present):
1. L-Aspartate <=> 4-Phospho-L-aspartate. Reaction R00480 (thrA), as in step 1 of module M00527.
2. 4-Phospho-L-aspartate <=> L-Aspartate 4-semialdehyde. Reaction R02291.
3. L-Aspartate 4-semialdehyde <=> L-Homoserine. L-Homoserine + NAD+ <=> L-Aspartate 4-semialdehyde + NADH + H+ (R01773, EC 1.1.1.3). Catalysed by bifunctional aspartokinase / homoserine dehydrogenase 1: thrA. Alternatively: L-Homoserine + NADP+ <=> L-Aspartate 4-semialdehyde + NADPH + H+ (R01775, EC 1.1.1.3). Catalysed by bifunctional aspartokinase / homoserine dehydrogenase 1: thrA.
4. L-Homoserine <=> O-Phospho-L-homoserine. ATP + L-Homoserine <=> ADP + O-Phospho-L-homoserine (R01771, EC 2.7.1.39). Catalysed by homoserine kinase: thrB (ACFWHB_06320).
5. O-Phospho-L-homoserine <=> L-Threonine. O-Phospho-L-homoserine + H2O <=> L-Threonine + Orthophosphate (R01466, EC 4.2.3.1). Catalysed by threonine synthase: thrC (ACFWHB_06325).

Trehalose biosynthesis, D-glucose-1P => trehalose (module M00565, partly present):
1. D-Glucose 1-phosphate <=> ADP-glucose. ATP + D-Glucose 1-phosphate <=> Diphosphate + ADP-glucose (R00948, EC 2.7.7.27). Catalysed by glucose-1-phosphate adenylyltransferase: glgC (ACFWHB_02870), glgC (ACFWHB_08335), glgC (ACFWHB_12915).
2. ADP-glucose <=> Amylose. ADP-glucose + Amylose <=> ADP + Amylose (R02421, EC 2.4.1.21). Catalysed by starch synthase: glgA (ACFWHB_02865).
3. Amylose <=> Starch (R02110, EC 2.4.1.18). Catalysed by 1,4-alpha-glucan branching enzyme: glgB (ACFWHB_17675).
4. Starch <=> Maltodextrin. Starch + n H2O <=> (n+1) Maltodextrin (R11261, EC 3.2.1.68). Catalysed by isoamylase: glgX (ACFWHB_17670).
5. Maltodextrin <=> 1-alpha-D-[(1->4)-alpha-D-Glucosyl](n-1)-alpha-D-glucopyranoside. Reaction R01824.
6. 1-alpha-D-[(1->4)-alpha-D-Glucosyl](n-1)-alpha-D-glucopyranoside <=> alpha,alpha-Trehalose. Reaction R11256.

C10-C20 isoprenoid biosynthesis, bacteria (module M00364, partly present):
1. Dimethylallyl diphosphate + Isopentenyl diphosphate <=> Geranyl diphosphate. Dimethylallyl diphosphate + Isopentenyl diphosphate <=> Diphosphate + Geranyl diphosphate (R01658, EC 2.5.1.1). Catalysed by farnesyl diphosphate synthase: ispA (ACFWHB_16375).
2. Geranyl diphosphate + Isopentenyl diphosphate <=> trans,trans-Farnesyl diphosphate. Geranyl diphosphate + Isopentenyl diphosphate <=> Diphosphate + trans,trans-Farnesyl diphosphate (R02003, EC 2.5.1.10). Catalysed by farnesyl diphosphate synthase: ispA.
3. trans,trans-Farnesyl diphosphate + Isopentenyl diphosphate <=> Geranylgeranyl diphosphate. Reaction R02061.

Further reactions:
  3-Oxo-OPC8-CoA <=> OPC6-CoA. OPC6-CoA + Acetyl-CoA <=> CoA + 3-Oxo-OPC8-CoA (R07891, EC 2.3.1.16). Catalysed by acetyl-CoA acyltransferase: fadI (ACFWHB_11305), fadA (ACFWHB_20885).
  3-Oxo-OPC6-CoA <=> OPC4-CoA. OPC4-CoA + Acetyl-CoA <=> CoA + 3-Oxo-OPC6-CoA (R07895, EC 2.3.1.16). Catalysed by acetyl-CoA acyltransferase: fadI, fadA.
  3-Oxo-OPC4-CoA <=> (+)-7-Isojasmonic acid CoA. (+)-7-Isojasmonic acid CoA + Acetyl-CoA <=> CoA + 3-Oxo-OPC4-CoA (R07899, EC 2.3.1.16). Catalysed by acetyl-CoA acyltransferase: fadI, fadA.
  Acetyl-CoA <=> Acetoacetyl-CoA. 2 Acetyl-CoA <=> CoA + Acetoacetyl-CoA (R00238, EC 2.3.1.16). Catalysed by acetyl-CoA acyltransferase: fadI, fadA.
  Isochorismate <=> 2-Succinyl-5-enolpyruvyl-6-hydroxy-3-cyclohexene-1-carboxylate. Isochorismate + 2-Oxoglutarate <=> 2-Succinyl-5-enolpyruvyl-6-hydroxy-3-cyclohexene-1-carboxylate + CO2 (R08165, EC 2.2.1.9). Catalysed by 2-succinyl-5-enolpyruvyl-6-hydroxy-3-cyclohexene-1-carboxylate synthase: menD (ACFWHB_19225).
  (1R,6R)-6-Hydroxy-2-succinylcyclohexa-2,4-diene-1-carboxylate <=> 2-Succinylbenzoate. 2-Succinylbenzoate + H2O <=> (1R,6R)-6-Hydroxy-2-succinylcyclohexa-2,4-diene-1-carboxylate (R04031, EC 4.2.1.113). Catalysed by o-succinylbenzoate synthase: menC (ACFWHB_19240).
  2-Succinylbenzoyl-CoA <=> 1,4-Dihydroxy-2-naphthoyl-CoA. 2-Succinylbenzoyl-CoA <=> 1,4-Dihydroxy-2-naphthoyl-CoA + H2O (R07263, EC 4.1.3.36). Catalysed by naphthoate synthase: menB (ACFWHB_19235).
  1,4-Dihydroxy-2-naphthoyl-CoA <=> 1,4-Dihydroxy-2-naphthoate. 1,4-Dihydroxy-2-naphthoyl-CoA + H2O <=> 1,4-Dihydroxy-2-naphthoate + CoA (R07262, EC 3.1.2.28). Catalysed by 1,4-dihydroxy-2-naphthoyl-CoA hydrolase: ACFWHB_08885.
  2-Phosphoglycolate <=> Glycolate. 2-Phosphoglycolate + H2O <=> Glycolate + Orthophosphate (R01334, EC 3.1.3.18). Catalysed by phosphoglycolate phosphatase: ACFWHB_15755.
  Glycine <=> L-Serine. 5,10-Methylenetetrahydrofolate + Glycine + H2O <=> Tetrahydrofolate + L-Serine (R00945, EC 2.1.2.1). Catalysed by glycine hydroxymethyltransferase: glyA (ACFWHB_16450).
  Glycine <=> Ammonia. Glycine + Tetrahydrofolate + NAD+ <=> 5,10-Methylenetetrahydrofolate + Ammonia + CO2 + NADH + H+ (R01221, EC 1.4.1.27). Catalysed by dihydrolipoyl dehydrogenase: lpdA (ACFWHB_02495); glycine cleavage system T protein (aminomethyltransferase): gcvT (ACFWHB_09020); glycine cleavage system H protein: gcvH (ACFWHB_09025).
  GTP <=> 2,5-Diamino-6-(5-phospho-D-ribosylamino)pyrimidin-4(3H)-one. GTP + 4 H2O <=> Formate + 2,5-Diamino-6-(5-phospho-D-ribosylamino)pyrimidin-4(3H)-one + 2 Orthophosphate (R00425, EC 3.5.4.25). Catalysed by GTP cyclohydrolase II: ribA (ACFWHB_09455); 3,4-dihydroxy 2-butanone 4-phosphate synthase / GTP cyclohydrolase II: ribBA (ACFWHB_16425).
  2,5-Diamino-6-(5-phospho-D-ribosylamino)pyrimidin-4(3H)-one <=> 5-Amino-6-(5'-phosphoribosylamino)uracil. 2,5-Diamino-6-(5-phospho-D-ribosylamino)pyrimidin-4(3H)-one + H2O <=> 5-Amino-6-(5'-phosphoribosylamino)uracil + Ammonia (R03459, EC 3.5.4.26). Catalysed by diaminohydroxyphosphoribosylaminopyrimidine deaminase / 5-amino-6-(5-phosphoribosylamino)uracil reductase: ribD (ACFWHB_16435).
  5-Amino-6-(5'-phosphoribosylamino)uracil <=> 5-Amino-6-(5'-phospho-D-ribitylamino)uracil. 5-Amino-6-(5'-phospho-D-ribitylamino)uracil + NADP+ <=> 5-Amino-6-(5'-phosphoribosylamino)uracil + NADPH + H+ (R03458, EC 1.1.1.193). Catalysed by diaminohydroxyphosphoribosylaminopyrimidine deaminase / 5-amino-6-(5-phosphoribosylamino)uracil reductase: ribD.
  D-Ribulose 5-phosphate <=> L-3,4-Dihydroxybutan-2-one 4-phosphate. D-Ribulose 5-phosphate <=> L-3,4-Dihydroxybutan-2-one 4-phosphate + Formate (R07281, EC 4.1.99.12). Catalysed by 3,4-dihydroxy 2-butanone 4-phosphate synthase: ribB (ACFWHB_05975); 3,4-dihydroxy 2-butanone 4-phosphate synthase / GTP cyclohydrolase II: ribBA.
  5-Amino-6-(1-D-ribitylamino)uracil + L-3,4-Dihydroxybutan-2-one 4-phosphate <=> 6,7-Dimethyl-8-(D-ribityl)lumazine. 5-Amino-6-(1-D-ribitylamino)uracil + L-3,4-Dihydroxybutan-2-one 4-phosphate <=> 6,7-Dimethyl-8-(D-ribityl)lumazine + 2 H2O + Orthophosphate (R04457, EC 2.5.1.78). Catalysed by 6,7-dimethyl-8-ribityllumazine synthase: ribE (ACFWHB_16420).
  4-Hydroxybenzoate + all-trans-Polyprenyl diphosphate <=> 4-Hydroxy-3-polyprenylbenzoate. all-trans-Polyprenyl diphosphate + 4-Hydroxybenzoate <=> 4-Hydroxy-3-polyprenylbenzoate + Diphosphate (R05000, EC 2.5.1.39). Catalysed by 4-hydroxybenzoate polyprenyltransferase: ubiA (ACFWHB_00485).
  2-Polyprenyl-6-hydroxyphenol <=> 2-Polyprenyl-6-methoxyphenol. 2-Polyprenyl-6-hydroxyphenol + S-Adenosyl-L-methionine <=> 2-Polyprenyl-6-methoxyphenol + S-Adenosyl-L-homocysteine (R08769, EC 2.1.1.222). Catalysed by 2-polyprenyl-6-hydroxyphenyl methylase / 3-demethylubiquinone-9 3-methyltransferase: ubiG (ACFWHB_10325).
  2-Polyprenyl-6-methoxyphenol <=> 2-Methoxy-6-all-trans-polyprenyl-1,4-benzoquinol. 2-Polyprenyl-6-methoxyphenol + Oxygen <=> 2-Methoxy-6-all-trans-polyprenyl-1,4-benzoquinol + H2O (R12658, EC 1.14.13.-). Catalysed by 2-octaprenyl-6-methoxyphenol hydroxylase: ubiH (ACFWHB_09010).
  3-Demethylubiquinol <=> Ubiquinol. S-Adenosyl-L-methionine + 3-Demethylubiquinol <=> S-Adenosyl-L-homocysteine + Ubiquinol (R12657, EC 2.1.1.64). Catalysed by 2-polyprenyl-6-hydroxyphenyl methylase / 3-demethylubiquinone-9 3-methyltransferase: ubiG.
  1-Deoxy-D-xylulose 5-phosphate <=> 2-C-Methyl-D-erythritol 4-phosphate. 2-C-Methyl-D-erythritol 4-phosphate + NADP+ <=> 1-Deoxy-D-xylulose 5-phosphate + NADPH + H+ (R05688, EC 1.1.1.267). Catalysed by 1-deoxy-D-xylulose-5-phosphate reductoisomerase: ispC (ACFWHB_05370).
  4-(Cytidine 5'-diphospho)-2-C-methyl-D-erythritol <=> 2-Phospho-4-(cytidine 5'-diphospho)-2-C-methyl-D-erythritol. 4-(Cytidine 5'-diphospho)-2-C-methyl-D-erythritol + ATP <=> 2-Phospho-4-(cytidine 5'-diphospho)-2-C-methyl-D-erythritol + ADP (R05634, EC 2.7.1.148). Catalysed by 4-diphosphocytidyl-2-C-methyl-D-erythritol kinase: ispE (ACFWHB_15605).
  2-C-Methyl-D-erythritol 2,4-cyclodiphosphate <=> 1-Hydroxy-2-methyl-2-butenyl 4-diphosphate. 2-C-Methyl-D-erythritol 2,4-cyclodiphosphate + 2 Reduced ferredoxin <=> 1-Hydroxy-2-methyl-2-butenyl 4-diphosphate + H2O + 2 Oxidized ferredoxin (R08689, EC 1.17.7.1). Catalysed by (E)-4-hydroxy-3-methylbut-2-enyl-diphosphate synthase: ispG (ACFWHB_09225).
  2-C-Methyl-D-erythritol 2,4-cyclodiphosphate <=> 1-Hydroxy-2-methyl-2-butenyl 4-diphosphate. 1-Hydroxy-2-methyl-2-butenyl 4-diphosphate + H2O + Oxidized flavodoxin <=> 2-C-Methyl-D-erythritol 2,4-cyclodiphosphate + Reduced flavodoxin (R10859, EC 1.17.7.3). Catalysed by (E)-4-hydroxy-3-methylbut-2-enyl-diphosphate synthase: ispG.
  Anthraniloyl-CoA <=> 2-Methylquinolin-4-ol. Anthraniloyl-CoA + 2 Malonyl-CoA <=> 2-Methylquinolin-4-ol + 3 CO2 + 3 CoA (R12049, EC 2.3.1.-). Catalysed by acyl carrier protein: acpP (ACFWHB_10895).
  Indoleglycerol phosphate <=> Indole. Indoleglycerol phosphate <=> Indole + D-Glyceraldehyde 3-phosphate (R02340, EC 4.2.1.20). Catalysed by tryptophan synthase alpha chain: trpA (ACFWHB_06910).
  L-Methionine <=> S-Adenosyl-L-methionine. Orthophosphate + Diphosphate + S-Adenosyl-L-methionine <=> ATP + L-Methionine + H2O (R00177, EC 2.5.1.6). Catalysed by S-adenosylmethionine synthetase: metK (ACFWHB_15485).
  L-Glutamine <=> Carbamoyl phosphate. 2 ATP + L-Glutamine + HCO3- + H2O <=> 2 ADP + Orthophosphate + L-Glutamate + Carbamoyl phosphate (R00575, EC 6.3.5.5). Catalysed by carbamoyl-phosphate synthase large subunit: carB (ACFWHB_08405); carbamoyl-phosphate synthase small subunit: carA (ACFWHB_08400).
  N-(L-Arginino)succinate <=> L-Arginine. N-(L-Arginino)succinate <=> Fumarate + L-Arginine (R01086, EC 4.3.2.1). Catalysed by argininosuccinate lyase: argH (ACFWHB_03255).
  Indoleglycerol phosphate <=> L-Tryptophan. L-Serine + Indoleglycerol phosphate <=> L-Tryptophan + D-Glyceraldehyde 3-phosphate + H2O (R02722, EC 4.2.1.20). Catalysed by tryptophan synthase alpha chain: trpA.
  3-Methyl-2-oxobutanoic acid <=> 2-Dehydropantoate. 5,10-Methylenetetrahydrofolate + 3-Methyl-2-oxobutanoic acid + H2O <=> Tetrahydrofolate + 2-Dehydropantoate (R01226, EC 2.1.2.11). Catalysed by 3-methyl-2-oxobutanoate hydroxymethyltransferase: panB (ACFWHB_03845).
  (R)-Pantoate + beta-Alanine <=> Pantothenate. ATP + (R)-Pantoate + beta-Alanine <=> AMP + Diphosphate + Pantothenate (R02473, EC 6.3.2.1). Catalysed by pantoate--beta-alanine ligase: panC (ACFWHB_03840).
  dTDP-4-dehydro-beta-L-rhamnose <=> dTDP-L-rhamnose. dTDP-L-rhamnose + NADP+ <=> dTDP-4-dehydro-beta-L-rhamnose + NADPH + H+ (R02777, EC 1.1.1.133). Catalysed by dTDP-4-dehydrorhamnose reductase: rfbD (ACFWHB_07200).
  Prephenate <=> L-Arogenate. Oxaloacetate + L-Arogenate <=> L-Aspartate + Prephenate (R01731, EC 2.6.1.57). Catalysed by aromatic-amino-acid transaminase: ACFWHB_07665.
